Pathway: Nitrogen metabolism - Burkholderia mallei NCTC 10229
KEGG pathway bml00910
Organism: Burkholderia mallei NCTC 10229 (Prokaryotes > Bacteria > Betaproteobacteria > Burkholderia)
Derived from the reference map by orthology, which does not show that the pathway is active here.
Class: Metabolism > Energy metabolism

Assimilatory nitrate reduction, nitrate => ammonia (module M00531, complete in this genome)
1) Nitrate <=> Nitrite. Nitrite + Acceptor + H2O <=> Nitrate + Reduced acceptor (R00798, EC 1.7.99.-). Catalysed by nitrate reductase / nitrite oxidoreductase, alpha subunit: narG (BMA10229_A3077); nitrate reductase / nitrite oxidoreductase, beta subunit: narH (BMA10229_A3076); assimilatory nitrate reductase catalytic subunit: BMA10229_A1488; nitrate reductase gamma subunit: narI (BMA10229_A3074).
2) Nitrite => Ammonia. Ammonia + 3 NAD+ + 2 H2O <=> Nitrite + 3 NADH + 3 H+ (R00787, EC 1.7.1.15, 1.7.1.4). Catalysed by nitrite reductase (NADH) large subunit: nirB-2 (BMA10229_0338); nitrite reductase (NADH) small subunit: nirD-2 (BMA10229_0339); nitrite reductase [NAD(P)H] small subunit: nirD-1 (BMA10229_A1489); nitrite reductase [NAD(P)H] large subunit: nirB-1 (BMA10229_A1490). Alternatively: Ammonia + 3 NADP+ + 2 H2O <=> Nitrite + 3 NADPH + 3 H+ (R00789, EC 1.7.1.4). Catalysed by nitrite reductase [NAD(P)H] small subunit: nirD-1; nitrite reductase [NAD(P)H] large subunit: nirB-1.

Denitrification, nitrate => nitrogen (module M00529, partly present)
1) Nitrate <=> Nitrite. Reaction R00798 (narG, narH, BMA10229_A1488, narI), as in step 1 of module M00531.
2) Nitrite => Nitric oxide. Nitric oxide + H2O + Ferricytochrome c <=> Nitrite + Ferrocytochrome c + H+ (R00783, EC 1.7.2.1). Catalysed by nitrite reductase (NO-forming): BMA10229_0659, nirK (BMA10229_0703). Alternatively: Nitric oxide + H2O + Oxidized azurin <=> Nitrite + Reduced azurin + H+ (R00785, EC 1.7.2.1). Catalysed by nitrite reductase (NO-forming): BMA10229_0659, nirK.
3) Nitric oxide => Nitrous oxide. 2 Nitric oxide + 2 Ferrocytochrome c + 2 H+ <=> Nitrous oxide + 2 Ferricytochrome c + H2O (R00294, EC 1.7.2.5). Catalysed by nitric oxide reductase subunit B: BMA10229_A2908.
4) Nitrous oxide => Nitrogen. Reaction R02804. No gene is listed for this step.

Further reactions
Nitrate => Nitrite. Nitrate + Hydroquinone <=> Nitrite + Quinone + H2O (R09497, EC 1.7.5.1). Catalysed by nitrate reductase / nitrite oxidoreductase, alpha subunit: narG; nitrate reductase / nitrite oxidoreductase, beta subunit: narH; nitrate reductase gamma subunit: narI.
Carbamoyl phosphate => Carbamate. ATP + Carbamate <=> ADP + Carbamoyl phosphate (R01395, EC 2.7.2.2). Catalysed by carbamate kinase: arcC (BMA10229_A0246).
Ammonia => L-Glutamine. ATP + L-Glutamate + Ammonia <=> ADP + Orthophosphate + L-Glutamine (R00253, EC 6.3.1.2). Catalysed by glutamine synthetase: BMA10229_A2930, glnA (BMA10229_A3067).
L-Glutamate <=> Ammonia. L-Glutamate + NAD+ + H2O <=> 2-Oxoglutarate + Ammonia + NADH + H+ (R00243, EC 1.4.1.3). Catalysed by glutamate dehydrogenase (NAD(P)+): gdhA (BMA10229_A1212).
L-Glutamate <=> Ammonia. L-Glutamate + NADP+ + H2O <=> 2-Oxoglutarate + Ammonia + NADPH + H+ (R00248, EC 1.4.1.13, 1.4.1.3). Catalysed by glutamate dehydrogenase (NAD(P)+): gdhA; glutamate synthase (NADPH) large chain: gltB (BMA10229_A1767); glutamate synthase (NADPH) small chain: gltD (BMA10229_A1768).
L-Glutamine => L-Glutamate. 2 L-Glutamate + NADP+ <=> L-Glutamine + 2-Oxoglutarate + NADPH + H+ (R00114, EC 1.4.1.13). Catalysed by glutamate synthase (NADPH) large chain: gltB; glutamate synthase (NADPH) small chain: gltD.
CO2 => HCO3-. HCO3- + H+ <=> CO2 + H2O (R10092, EC 4.2.1.1). Catalysed by carbonic anhydrase: BMA10229_A2009, BMA10229_A0746, cynT (BMA10229_A1244).
HCO3- + Cyanate => Carbamate. Cyanate + H+ + HCO3- <=> CO2 + Carbamate (R03546, EC 4.2.1.104). Catalysed by cyanate lyase: cynS (BMA10229_A1245).
2-Nitropropane => Nitrite. Ethylnitronate + Oxygen + Reduced FMN <=> Acetaldehyde + Nitrite + FMN + H2O (R00025, EC 1.13.12.16). Catalysed by nitronate monooxygenase: BMA10229_A2896, BMA10229_A0103.

Other genes on the map
narD (BMA10229_A3080): transporter, nitrate/nitrite porter (NNP) family [K02575]
BMA10229_A1215: putative nitrate transporter [K02575]
narK (BMA10229_A3079): nitrite extrusion protein [K02575]
BMA10229_0337: putative nitrate transporter [K02575]

Modules complete in this genome
Assimilatory nitrate reduction, nitrate => ammonia (M00531)
Dissimilatory nitrate reduction, nitrate => ammonia (M00530)
